AGORA 1.03 Prevotella intermedia 17: Transport, extracellular
Organism: Prevotella intermedia 17
100 reactions and 23 genes.

1. 2-Demethylmenaquinone 8 uptake via ABC transporter (2DMMQ8abc)
   2-Demethylmenaquinone 8 [extracellular space] + ATP [cytosol] + H2O [cytosol] => 2-Demethylmenaquinone 8 [cytosol] + ADP [cytosol] + H+ [cytosol] + phosphate [cytosol]

2. 4-aminobenzoic acid transport via proton symport (4ABZt2)
   4-Aminobenzoate [extracellular space] + H+ [extracellular space] => 4-Aminobenzoate [cytosol] + H+ [cytosol]

3. Acetaldehyde Reversible Transport (ACALDt)
   acetaldehyde [extracellular space] <=> acetaldehyde [cytosol]

4. Acetate Reversible Transport via Proton Symport (ACt2r)
   acetate [extracellular space] + H+ [extracellular space] <=> acetate [cytosol] + H+ [cytosol]

5. adenine transport in via proton symport, reversible (ADEt2r)
   Adenine [extracellular space] + H+ [extracellular space] <=> Adenine [cytosol] + H+ [cytosol]

6. Adenosine Transport Cnt3 (ADNCNT3tc)
   Adenosine [extracellular space] + H+ [extracellular space] <=> Adenosine [cytosol] + H+ [cytosol]
   Genes: g.26179.CDS.2335

7. Adenosylcobalamin transport via ABC system (ADOCBLabc)
   Adenosylcobalamin [extracellular space] + ATP [cytosol] + H2O [cytosol] => Adenosylcobalamin [cytosol] + ADP [cytosol] + H+ [cytosol] + phosphate [cytosol]
   Genes: (g.26179.CDS.1557) and (g.26179.CDS.1954)

8. L-Alanine Reversible Transport via Proton Symport (ALAt2r)
   L-alanine [extracellular space] + H+ [extracellular space] <=> L-alanine [cytosol] + H+ [cytosol]

9. AMP transport in via proton symport, irreversible (AMPt2)
   AMP [extracellular space] + H+ [extracellular space] => AMP [cytosol] + H+ [cytosol]

10. L arginine transport in via proton symport (ARGt2)
   L-argininium(1+) [extracellular space] + H+ [extracellular space] => L-argininium(1+) [cytosol] + H+ [cytosol]

11. L-asparagine reversible transport via proton symport (ASNt2r)
   L-asparagine [extracellular space] + H+ [extracellular space] <=> L-asparagine [cytosol] + H+ [cytosol]

12. L-aspartate reversible transport via proton symport (ASPt2r)
   L-aspartate(1-) [extracellular space] + H+ [extracellular space] <=> L-aspartate(1-) [cytosol] + H+ [cytosol]

13. Calcium transport via proton antiport, irreversible (CAt4i)
   calcium(2+) [extracellular space] + H+ [cytosol] => calcium(2+) [cytosol] + H+ [extracellular space]
   Genes: unknown gene

14. Cob(1)alamin transport via ABC system (CBL1abc), EC 3.6.3.33
   ATP [cytosol] + Cob(I)alamin [extracellular space] + H2O [cytosol] => ADP [cytosol] + Cob(I)alamin [cytosol] + H+ [cytosol] + phosphate [cytosol]
   Genes: (g.26179.CDS.1954) and (g.26179.CDS.1557)

15. Cob(II)alamin transport via ABC system (CBL2abc)
   ATP [cytosol] + Cob(II)alamin [extracellular space] + H2O [cytosol] => ADP [cytosol] + Cob(II)alamin [cytosol] + H+ [cytosol] + phosphate [cytosol]
   Genes: (g.26179.CDS.1557) and (g.26179.CDS.1954)

16. cadmium transport out via ABC system (CD2abc1), EC 3.6.3.3, 3.6.3.46
   ATP [cytosol] + Cadmium [cytosol] + H2O [cytosol] => ADP [cytosol] + Cadmium [extracellular space] + H+ [cytosol] + phosphate [cytosol]
   Genes: g.26179.CDS.2161 or g.26179.CDS.136

17. cadmium transport out via antiport, reversible (CD2t6r)
   Cadmium [cytosol] + H+ [extracellular space] + potassium [extracellular space] <=> Cadmium [extracellular space] + H+ [cytosol] + potassium [cytosol]
   Genes: g.26179.CDS.1774

18. potassium proton antiporter (Kt3r)
   H+ [extracellular space] + potassium [cytosol] <=> H+ [cytosol] + potassium [extracellular space]
   Genes: ((g.26179.CDS.513)) or ((g.26179.CDS.63))

19. Zinc transport out via antiport (ZN2t4)
   H+ [extracellular space] + potassium [extracellular space] + Zinc [cytosol] <=> H+ [cytosol] + potassium [cytosol] + Zinc [extracellular space]
   Genes: g.26179.CDS.1774

20. Cys-Gly Transport in via Proton Symport (CGLYt3_2_)
   L-cysteinylglycine [extracellular space] + 2 H+ [extracellular space] => L-cysteinylglycine [cytosol] + 2 H+ [cytosol]

21. CO2 Transporter via Diffusion (CO2t)
   CO2 [extracellular space] <=> CO2 [cytosol]
   Genes: unknown gene

22. chromate transport out via proton antiport (CRO4t3)
   chromate [cytosol] + H+ [extracellular space] <=> chromate [extracellular space] + H+ [cytosol]
   Genes: g.26179.CDS.754 or g.26179.CDS.213

23. cytosine transport inout via proton symporter (CSNt6)
   cytosine [extracellular space] + H+ [extracellular space] <=> cytosine [cytosol] + H+ [cytosol]

24. Cytidine Transport in via Proton Symport, Reversible (CYTDt2r)
   Cytidine [extracellular space] + H+ [extracellular space] <=> Cytidine [cytosol] + H+ [cytosol]
   Genes: g.26179.CDS.2335

25. Cobalt transport via ABC system (Coabc)
   ATP [cytosol] + Co2+ [extracellular space] + H2O [cytosol] => ADP [cytosol] + Co2+ [cytosol] + H+ [cytosol] + phosphate [cytosol]

26. deoxyadenosine transport in via proton symport reversible (DADNt2r)
   2-deoxyadenosine [extracellular space] + H+ [extracellular space] <=> 2-deoxyadenosine [cytosol] + H+ [cytosol]
   Genes: g.26179.CDS.2335

27. deoxycytidine transport in via proton symport reversible (DCYTt2r)
   Deoxycytidine [extracellular space] + H+ [extracellular space] <=> Deoxycytidine [cytosol] + H+ [cytosol]
   Genes: g.26179.CDS.2335

28. deoxyguanosine transport in via proton symport (DGSNt2)
   Deoxyguanosine [extracellular space] + H+ [extracellular space] => Deoxyguanosine [cytosol] + H+ [cytosol]
   Genes: g.26179.CDS.2335

29. deoxyinosine transport in via proton symport (DINSt2)
   Deoxyinosine [extracellular space] + H+ [extracellular space] => Deoxyinosine [cytosol] + H+ [cytosol]
   Genes: g.26179.CDS.2335

30. deoxyuridine transport in via proton symport (DURIt2)
   Deoxyuridine [extracellular space] + H+ [extracellular space] => Deoxyuridine [cytosol] + H+ [cytosol]
   Genes: g.26179.CDS.2335

31. iron (II) transport via ABC system (FE2abc)
   ATP [cytosol] + Fe2+ [extracellular space] + H2O [cytosol] => ADP [cytosol] + Fe2+ [cytosol] + H+ [cytosol] + phosphate [cytosol]
   Genes: g.26179.CDS.990

32. Fe2 NAD oxidoreductase (FE2DH)
   2 Fe2+ + H+ + NAD+ <=> 2 Fe3+ + NADH  (cytosol)
   Genes: g.26179.CDS.2441

33. iron (III) transport via ABC system (FE3abc), EC 3.6.3.30
   ATP [cytosol] + Fe3+ [extracellular space] + H2O [cytosol] => ADP [cytosol] + Fe3+ [cytosol] + H+ [cytosol] + phosphate [cytosol]
   Genes: unknown gene

34. formate transport in via proton symport (FORt2r)
   Formate [extracellular space] + H+ [extracellular space] <=> Formate [cytosol] + H+ [cytosol]

35. D-fructose transport in via proton symport reversible (FRUt2r)
   D-Fructose [extracellular space] + H+ [extracellular space] <=> D-Fructose [cytosol] + H+ [cytosol]

36. Glycoaldehydye reversible transport (GCALDt)
   glycolaldehyde [extracellular space] <=> glycolaldehyde [cytosol]

37. D-glucose transport via ABC system (GLCabc), EC 3.6.3.17
   ATP [cytosol] + D-glucose [extracellular space] + H2O [cytosol] => ADP [cytosol] + D-glucose [cytosol] + H+ [cytosol] + phosphate [cytosol]

38. L-glutamine reversible transport via proton symport (GLNt2r)
   L-glutamine [extracellular space] + H+ [extracellular space] <=> L-glutamine [cytosol] + H+ [cytosol]

39. Glycerol Transport via Channel (GLYCt)
   Glycerol [cytosol] <=> Glycerol [extracellular space]

40. Guanosine Transport in via Proton Symport Reversible (GSNt2r)
   Guanosine [extracellular space] + H+ [extracellular space] <=> Guanosine [cytosol] + H+ [cytosol]
   Genes: g.26179.CDS.2335

41. oxidized glutathione irreversible uniport (GTHOXti3)
   Oxidized glutathione [extracellular space] => Oxidized glutathione [cytosol]
   Genes: unknown gene

42. Transport of Guanine (GUAt)
   Guanine [extracellular space] <=> Guanine [cytosol]

43. guanine transport in via proton symport (GUAt2)
   Guanine [extracellular space] + H+ [extracellular space] => Guanine [cytosol] + H+ [cytosol]

44. H2O Transport via Diffusion (H2Ot)
   H2O [extracellular space] <=> H2O [cytosol]
   Genes: unknown gene

45. Heme transport via ABC system (HEMEti), EC 3.6.3.41
   ATP [cytosol] + H2O [cytosol] + Protoheme [extracellular space] => ADP [cytosol] + H+ [cytosol] + Protoheme [cytosol] + phosphate [cytosol]
   Genes: unknown gene

46. Mercury (Hg+2) ABC transporter (HG2abc)
   ATP [cytosol] + H2O [cytosol] + Hg2+ [cytosol] => ADP [cytosol] + H+ [cytosol] + Hg2+ [extracellular space] + phosphate [cytosol]
   Genes: g.26179.CDS.2161 or g.26179.CDS.136

47. L-histidine transport via ABC system (HISabc), EC 3.6.3.21
   ATP [cytosol] + H2O [cytosol] + L-histidine [extracellular space] => ADP [cytosol] + H+ [cytosol] + L-histidine [cytosol] + phosphate [cytosol]
   Genes: unknown gene

48. Hypoxanthine transport irreversible (HYXNti)
   Hypoxanthine [extracellular space] => Hypoxanthine [cytosol]
   Genes: g.26179.CDS.1131

49. L-isoleucine transport via ABC system (ILEabc)
   ATP [cytosol] + H2O [cytosol] + L-isoleucine [extracellular space] => ADP [cytosol] + H+ [cytosol] + L-isoleucine [cytosol] + phosphate [cytosol]
   Genes: unknown gene

50. Indole transport via proton symport, reversible (INDOLEt2r)
   H+ [extracellular space] + Indole [extracellular space] <=> H+ [cytosol] + Indole [cytosol]

51. Inosine Transport in via Proton Symport, Reversible (INSt2)
   H+ [extracellular space] + Inosine [extracellular space] <=> H+ [cytosol] + Inosine [cytosol]
   Genes: g.26179.CDS.2335

52. Inulin import through ABC transport system (INULINabc)
   ATP [cytosol] + H2O [cytosol] + Chicory inulin, 30 monosaccharide units (29 fru, 1 glc) on average [extracellular space] => ADP [cytosol] + H+ [cytosol] + Chicory inulin, 30 monosaccharide units (29 fru, 1 glc) on average [cytosol] + phosphate [cytosol]

53. Isobutyrate transport via proton symport (ISOBUTt2r)
   H+ [extracellular space] + Isobutyrate, 2-Methylpropanoate [extracellular space] <=> H+ [cytosol] + Isobutyrate, 2-Methylpropanoate [cytosol]

54. Isocaproate transport via proton symport (ISOCAPRt2r)
   H+ [extracellular space] + Isocaproate [extracellular space] <=> H+ [cytosol] + Isocaproate [cytosol]

55. Isovalerate transport via proton symport (ISOVALt2r)
   H+ [extracellular space] + Isovalerate, 3-Methylbutanoate [extracellular space] <=> H+ [cytosol] + Isovalerate, 3-Methylbutanoate [cytosol]

56. L-leucine reversible transport via proton symport (LEUt2r)
   H+ [extracellular space] + L-leucine [extracellular space] <=> H+ [cytosol] + L-leucine [cytosol]

57. L-lysine transport out via proton antiport reversible (LYSt3r)
   H+ [extracellular space] + L-lysinium(1+) [cytosol] <=> H+ [cytosol] + L-lysinium(1+) [extracellular space]
   Genes: g.26179.CDS.2025

58. L-Lactate Reversible Transport via Proton Symport (L_LACt2r)
   H+ [extracellular space] + (S)-lactate [extracellular space] <=> H+ [cytosol] + (S)-lactate [cytosol]
   Genes: g.26179.CDS.1812

59. maltose transport via ABC system (MALTabc), EC 3.6.3.19
   ATP [cytosol] + H2O [cytosol] + Maltose [extracellular space] => ADP [cytosol] + H+ [cytosol] + Maltose [cytosol] + phosphate [cytosol]

60. mannose transport via ABC transporter (MANabc)
   ATP [cytosol] + H2O [cytosol] + D-Mannose [extracellular space] => ADP [cytosol] + H+ [cytosol] + D-Mannose [cytosol] + phosphate [cytosol]

61. L-methionine-S-oxide reductase, reversible (METSOXR1r)
   L-Methionine Sulfoxide + Reduced thioredoxin <=> H2O + L-methionine + Oxidized thioredoxin  (cytosol)
   Genes: g.26179.CDS.756

62. L-methionine reversible transport via proton symport (METt2r)
   H+ [extracellular space] + L-methionine [extracellular space] <=> H+ [cytosol] + L-methionine [cytosol]

63. magnesium transport via ABC system (MG2abc), EC 3.6.3.2
   ATP [cytosol] + H2O [cytosol] + magnesium [extracellular space] => ADP [cytosol] + H+ [cytosol] + magnesium [cytosol] + phosphate [cytosol]
   Genes: unknown gene

64. Menaquinone Secretion/ Uptake (Menaquinone 8) (MK8t)
   Menaquinone 8 [cytosol] <=> Menaquinone 8 [extracellular space]

65. manganese transport in via proton symport (MNt2)
   H+ [extracellular space] + Mn2+ [extracellular space] => H+ [cytosol] + Mn2+ [cytosol]
   Genes: unknown gene

66. Nicotinic acid transport by proton symport reversible (NACt2r)
   H+ [cytosol] + Nicotinate [cytosol] <=> H+ [extracellular space] + Nicotinate [extracellular space]

67. Sodium Proton Antiporter (H:Na Is 1:1) (NAt3_1)
   H+ [extracellular space] + Sodium [cytosol] <=> H+ [cytosol] + Sodium [extracellular space]
   Genes: ((g.26179.CDS.2272 or g.26179.CDS.2345 or g.26179.CDS.2247)) or ((g.26179.CDS.2247 or g.26179.CDS.2272 or g.26179.CDS.2345))

68. Transport of Ammonium ion (NH4tb)
   Ammonium [extracellular space] <=> Ammonium [cytosol]

69. O2 Transport (Diffusion) (O2t)
   O2 [extracellular space] <=> O2 [cytosol]
   Genes: unknown gene

70. Octadecanoate transport via proton symport (OCDCAt2)
   H+ [extracellular space] + octadecanoate (n-C18:0) [extracellular space] => H+ [cytosol] + octadecanoate (n-C18:0) [cytosol]
   Genes: unknown gene

71. Fatty Acid Transport via Diffusion (OCDCEAtr)
   octadecenoate (n-C18:1) [extracellular space] <=> octadecenoate (n-C18:1) [cytosol]

72. Lead (Pb+2) ABC transporter (PBt)
   ATP [cytosol] + H2O [cytosol] + Lead [cytosol] => ADP [cytosol] + H+ [cytosol] + Lead [extracellular space] + phosphate [cytosol]
   Genes: g.26179.CDS.2161 or g.26179.CDS.136

73. L-phenylalanine reversible transport via proton symport (PHEt2r)
   H+ [extracellular space] + L-phenylalanine [extracellular space] <=> H+ [cytosol] + L-phenylalanine [cytosol]
   Genes: unknown gene

74. phosphate transport via ABC system (PIabc), EC 3.6.3.27
   ATP [cytosol] + H2O [cytosol] + phosphate [extracellular space] => ADP [cytosol] + H+ [cytosol] + 2 phosphate [cytosol]

75. PIt7ir
   3 Sodium [extracellular space] + phosphate [extracellular space] => 3 Sodium [cytosol] + phosphate [cytosol]
   Genes: g.26179.CDS.1242

76. Pantothenate transport via ECF transporter (PNTOabc)
   ATP [cytosol] + H2O [cytosol] + (R)-Pantothenate [extracellular space] => ADP [cytosol] + H+ [cytosol] + phosphate [cytosol] + (R)-Pantothenate [cytosol]

77. Propionate transport via proton symport reversible (PPAt2r)
   H+ [cytosol] + propionate [cytosol] <=> H+ [extracellular space] + propionate [extracellular space]

78. L-proline transport via ABC system (PROabc)
   ATP [cytosol] + H2O [cytosol] + L-proline [extracellular space] => ADP [cytosol] + H+ [cytosol] + phosphate [cytosol] + L-proline [cytosol]
   Genes: unknown gene

79. putrescine excretion (cytosol to extracellular) (PTRCtex2)
   Putrescine [cytosol] => Putrescine [extracellular space]

80. Ubiquinone-8 uptake via ABC transporter (Q8abc)
   ATP [cytosol] + H2O [cytosol] + Ubiquinone-8 [extracellular space] => ADP [cytosol] + H+ [cytosol] + phosphate [cytosol] + Ubiquinone-8 [cytosol]

81. raffinose transport via ABC system (import) (RAFFabc)
   ATP [cytosol] + H2O [cytosol] + Raffinose [extracellular space] => ADP [cytosol] + H+ [cytosol] + phosphate [cytosol] + Raffinose [cytosol]

82. L-serine reversible transport via proton symport (SERt2r)
   H+ [extracellular space] + L-serine [extracellular space] <=> H+ [cytosol] + L-serine [cytosol]

83. Siroheme transport via ABC system (SHEMEabc)
   ATP [cytosol] + H2O [cytosol] + Siroheme [extracellular space] => ADP [cytosol] + H+ [cytosol] + phosphate [cytosol] + Siroheme [cytosol]

84. sulfate transport in via proton symport (SO4t2)
   H+ [extracellular space] + sulfate [extracellular space] <=> H+ [cytosol] + sulfate [cytosol]
   Genes: g.26179.CDS.593

85. spermidine transport via ABC system (SPMDabc), EC 3.6.3.31
   ATP [cytosol] + H2O [cytosol] + Spermidine [extracellular space] => ADP [cytosol] + H+ [cytosol] + phosphate [cytosol] + Spermidine [cytosol]
   Genes: unknown gene

86. succinate transport via proton symport (SUCCt2r)
   H+ [extracellular space] + Succinate [extracellular space] <=> H+ [cytosol] + Succinate [cytosol]

87. sucrose transport in via proton symport (SUCRt2)
   H+ [extracellular space] + Sucrose [extracellular space] => H+ [cytosol] + Sucrose [cytosol]

88. Thymidine Transport in via Proton Symport Reversible (THMDt2r)
   H+ [extracellular space] + Thymidine [extracellular space] <=> H+ [cytosol] + Thymidine [cytosol]
   Genes: g.26179.CDS.2335

89. thiamine transport via ABC system (THMabc)
   ATP [cytosol] + H2O [cytosol] + Thiamin [extracellular space] => ADP [cytosol] + H+ [cytosol] + phosphate [cytosol] + Thiamin [cytosol]
   Genes: unknown gene

90. L-threonine reversible transport via proton symport (THRt2r)
   H+ [extracellular space] + L-threonine [extracellular space] <=> H+ [cytosol] + L-threonine [cytosol]

91. L-tryptophan reversible transport via proton symport (TRPt2r)
   H+ [extracellular space] + L-tryptophan [extracellular space] <=> H+ [cytosol] + L-tryptophan [cytosol]
   Genes: unknown gene

92. Tetradecanoate transport via proton symport (TTDCAt2)
   H+ [extracellular space] + tetradecanoate (n-C14:0) [extracellular space] => H+ [cytosol] + tetradecanoate (n-C14:0) [cytosol]
   Genes: unknown gene

93. L-tyrosine reversible transport via proton symport (TYRt2r)
   H+ [extracellular space] + L-tyrosine [extracellular space] <=> H+ [cytosol] + L-tyrosine [cytosol]
   Genes: unknown gene

94. uracil transport in via proton symport (URAt2)
   H+ [extracellular space] + uracil [extracellular space] => H+ [cytosol] + uracil [cytosol]
   Genes: g.26179.CDS.1864

95. Uridine Transport in via Proton Symport Reversible (URIt2r)
   H+ [extracellular space] + Uridine [extracellular space] <=> H+ [cytosol] + Uridine [cytosol]
   Genes: g.26179.CDS.2335

96. L-valine transport via ABC system (VALabc)
   ATP [cytosol] + H2O [cytosol] + L-valine [extracellular space] => ADP [cytosol] + H+ [cytosol] + phosphate [cytosol] + L-valine [cytosol]
   Genes: unknown gene

97. L-valine reversible transport via proton symport (VALt2r)
   H+ [extracellular space] + L-valine [extracellular space] <=> H+ [cytosol] + L-valine [cytosol]

98. Major Facilitator(MFS) TCDB:2.A.1.14.6 (r2137)
   Chloride [extracellular space] <=> Chloride [cytosol]
   Genes: g.26179.CDS.2082

99. Copper transport via ABC system (Cuabc), EC 3.6.3.4
   ATP [cytosol] + Cu2+ [extracellular space] + H2O [cytosol] => ADP [cytosol] + Cu2+ [cytosol] + H+ [cytosol] + phosphate [cytosol]
   Genes: g.26179.CDS.2161 or g.26179.CDS.136

100. Copper export via ATPase (Cut1), EC 3.6.3, 3.6.3.4
   ATP [cytosol] + Cu2+ [cytosol] + H2O [cytosol] => ADP [cytosol] + Cu2+ [extracellular space] + H+ [cytosol] + phosphate [cytosol]
   Genes: g.26179.CDS.136 or g.26179.CDS.2161